Thioredoxin Pathway (SMP0358832)

Organism: Escherichia coli str. K-12 substr. DH10B
Category: Metabolite Pathway / Metabolic
Propagated by homology from SMP0002094

Summary
Thioredoxins are a class of proteins that are used in redox reactions, and are found in all living organisms. In humans, they respond to reactive oxygen species, while in plants they are important for growth, photosynthesis, flowering and seed formation. In E. coli, thioredoxins catalyze a number of redox reactions, and are important in stress response, as well as other functions. In this pathway, oxidized thioredoxin is reduced by thioredoxin reductase, in order to form reduced thioredoxin. This reaction also uses NADPH as a cofactor. Reduced thioredoxin then, as part of a redox reaction, acts as the oxidizing agent and converts an oxidized electron acceptor into a reduced electron acceptor. This then produces oxidized thioredoxin, which can be further reduced and reused in other redox reactions.

References
PMID 3288628, PMID 8905232, PMID 9278503